Cardiolipin Biosynthesis CL(18:0/20:4(5Z,8Z,11Z,14Z)/20:3(11Z,14Z,17Z)/22:5(7Z,10Z,13Z,16Z,19Z)) (SMP0249838)

Organism: Homo sapiens
Category: Metabolite Pathway / Metabolic

Reactions among these elements:
1. Dihydroxyacetone phosphate + NADH => Glycerol 3-phosphate + NAD; catalyst: Glycerol-3-phosphate dehydrogenase [NAD(+)], cytoplasmic (GPD1)
2. LysoPA(18:0/0:0) + Arachidonyl-CoA => PA(18:0/20:4(5Z,8Z,11Z,14Z)) + Coenzyme A; catalyst: 1-Acyl-sn-glycerol-3-phosphate acyltransferase epsilon (AGPAT5)
3. Cytidine triphosphate + PA(18:0/20:4(5Z,8Z,11Z,14Z)) => Pyrophosphate + CDP-DG(18:0/20:4(5Z,8Z,11Z,14Z)); catalyst: Phosphatidate cytidylyltransferase 2 (CDS2)
4. CDP-DG(18:0/20:4(5Z,8Z,11Z,14Z)) + Glycerol 3-phosphate => PGP(18:0/20:4(5Z,8Z,11Z,14Z)) + Cytidine monophosphate; catalyst: CDP-diacylglycerol--glycerol-3-phosphate 3-phosphatidyltransferase, mitochondrial (PGS1)

Proteins:
Glycerol-3-phosphate dehydrogenase [NAD(+)], cytoplasmic (GPD1, P21695); 1-Acyl-sn-glycerol-3-phosphate acyltransferase epsilon (AGPAT5, Q9NUQ2); Phosphatidate cytidylyltransferase 2 (CDS2, O95674); CDP-diacylglycerol--glycerol-3-phosphate 3-phosphatidyltransferase, mitochondrial (PGS1, Q32NB8); Phosphatidylglycerophosphatase and protein-tyrosine phosphatase 1 (PTPMT1, Q8WUK0); Cardiolipin synthase (CRLS1, Q9UJA2); Glycerol-3-phosphate acyltransferase

Genes in the diagram:
GPAM

Metabolites:
Arachidonyl-CoA; CDP-DG(18:0/20:4(5Z,8Z,11Z,14Z)); Coenzyme A; Cytidine monophosphate; Cytidine triphosphate; Dihydroxyacetone phosphate; Glycerol 3-phosphate; Heptadecanoyl-CoA; Hydrogen Ion; LysoPA(18:0/0:0); NAD; NADH; PA(18:0/20:4(5Z,8Z,11Z,14Z)); PG(16:0/16:0); PGP(18:0/20:4(5Z,8Z,11Z,14Z)); Phosphate; Pyrophosphate; Water

Summary:
Cardiolipin (CL) is an important component of the inner mitochondrial membrane where it constitutes about 20% of the total lipid composition. It is essential for the optimal function of numerous enzymes that are involved in mitochondrial energy metabolism (Wikipedia). Cardiolipin biosynthesis occurs mainly in the mitochondria, but there also exists an alternative synthesis route for CDP-diacylglycerol that takes place in the endoplasmic reticulum. This second route may supplement this pathway. All membrane-localized enzymes are coloured dark green in the image. First, dihydroxyacetone phosphate (or glycerone phosphate) from glycolysis is used by the cytosolic enzyme glycerol-3-phosphate dehydrogenase [NAD(+)] to synthesize sn-glycerol 3-phosphate. Second, the mitochondrial outer membrane enzyme glycerol-3-phosphate acyltransferase esterifies an acyl-group to the sn-1 position of sn-glycerol 3-phosphate to form 1-acyl-sn-glycerol 3-phosphate (lysophosphatidic acid or LPA). Third, the enzyme 1-acyl-sn-glycerol-3-phosphate acyltransferase converts LPA into phosphatidic acid (PA or 1,2-diacyl-sn-glycerol 3-phosphate) by esterifying an acyl-group to the sn-2 position of the glycerol backbone. PA is then transferred to the inner mitochondrial membrane to continue cardiolipin synthesis. Fourth, magnesium-dependent phosphatidate cytidylyltransferase catalyzes the conversion of PA into CDP-diacylglycerol. Fifth, CDP-diacylglycerol--glycerol-3-phosphate 3-phosphatidyltransferase synthesizes phosphatidylglycerophosphate (PGP). Sixth, phosphatidylglycerophosphatase and protein-tyrosine phosphatase dephosphorylates PGP to form phosphatidylglycerol (PG). Last, cardiolipin synthase catalyzes the synthesis of cardiolipin by transferring a phosphatidyl group from a second CDP-diacylglycerol to PG. It requires a divalent metal cation cofactor.

References:
PMID 16678169, PMID 21173190, PMID 22409430, PMID 16460752, PMID 24549054, PMID 7772607, PMID 14702039, PMID 17974005